One subsystem of pcSecKmarx_NG (edkerk/pcSecYeastSpecies), a genome-scale metabolic model of an organism or community that the file does not name: 21501 reactions and 269 genes (part 43 of 104).
The model file names no subsystems; reactions are grouped by the subsystem or pathway that their identifiers have in BiGG, VMH, KEGG or MetaCyc, so a group may be only a fragment of its pathway.

reaction | equation | compartment | EC | gene rule | PMID
r_1660_fwd_complex_formation | KLMA_10053_folding [cell envelope] -> r 1660 fwd complex [cytoplasm] | several | - | - | -
r_1660_rvs_complex_formation | KLMA_10053_folding [cell envelope] -> r 1660 rvs complex [cytoplasm] | several | - | - | -
KLMA_10071_Post_translation_PSTA_sec_BIP_NEFS_complex | 15 ATP [cytoplasm] + 15 H2O [cytoplasm] + KLMA 10071 translocate 3 [cytoplasm] -> 15 H+ [cytoplasm] + 15 ADP [cytoplasm] + 15 phosphate [cytoplasm] + KLMA_10071 [endoplasmic reticulum] | several | - | - | -
KLMA_10071_Survaliancecplx formation of misfoled protein_Yos9p_Hrd1p_Hrd3p | 8 Ubiquitin for Transfer [cytoplasm] + KLMA_10071_misf_G5 [endoplasmic reticulum] -> 8 Ubiquitin [cytoplasm] + KLMA 10071 misf G6 [cytoplasm] | several | - | - | -
KLMA 10071 mature LDSV Arf1p Sec3p Sec5p Sec6p Sec8p Sec10p Sec15p Exo70p Exo84p Sec4p Chc1p Clc1p | H2O [cytoplasm] + GTP [cytoplasm] + KLMA 10071 mature[Golgi] [Golgi] -> H+ [cytoplasm] + phosphate [cytoplasm] + GDP [cytoplasm] + KLMA_10071_folding [cell envelope] | several | - | - | -
r_1318_15_complex_formation | KLMA_10071_folding [cell envelope] -> r 1318 15 complex [cytoplasm] | several | - | - | -
r_1319_15_fwd_complex_formation | KLMA_10071_folding [cell envelope] -> r 1319 15 fwd complex [cytoplasm] | several | - | - | -
r_1319_15_rvs_complex_formation | KLMA_10071_folding [cell envelope] -> r 1319 15 rvs complex [cytoplasm] | several | - | - | -
r_1322_7_complex_formation | KLMA_10071_folding [cell envelope] -> r 1322 7 complex [cytoplasm] | several | - | - | -
r_1327_15_complex_formation | KLMA_10071_folding [cell envelope] -> r 1327 15 complex [cytoplasm] | several | - | - | -
r_1330_15_complex_formation | KLMA_10071_folding [cell envelope] -> r 1330 15 complex [cytoplasm] | several | - | - | -
r_1332_10_complex_formation | KLMA_10071_folding [cell envelope] -> r 1332 10 complex [cytoplasm] | several | - | - | -
r_1340_7_complex_formation | KLMA_10071_folding [cell envelope] -> r 1340 7 complex [cytoplasm] | several | - | - | -
r_1342_15_complex_formation | KLMA_10071_folding [cell envelope] -> r 1342 15 complex [cytoplasm] | several | - | - | -
r_1345_10_complex_formation | KLMA_10071_folding [cell envelope] -> r 1345 10 complex [cytoplasm] | several | - | - | -
r_1346_4_fwd_complex_formation | KLMA_10071_folding [cell envelope] -> r 1346 4 fwd complex [cytoplasm] | several | - | - | -
r_1346_4_rvs_complex_formation | KLMA_10071_folding [cell envelope] -> r 1346 4 rvs complex [cytoplasm] | several | - | - | -
r_1354_15_complex_formation | KLMA_10071_folding [cell envelope] -> r 1354 15 complex [cytoplasm] | several | - | - | -
r_1356_13_complex_formation | KLMA_10071_folding [cell envelope] -> r 1356 13 complex [cytoplasm] | several | - | - | -
r_1357_16_complex_formation | KLMA_10071_folding [cell envelope] -> r 1357 16 complex [cytoplasm] | several | - | - | -
r_1359_7_complex_formation | KLMA_10071_folding [cell envelope] -> r 1359 7 complex [cytoplasm] | several | - | - | -
r_1361_15_complex_formation | KLMA_10071_folding [cell envelope] -> r 1361 15 complex [cytoplasm] | several | - | - | -
r_1362_10_complex_formation | KLMA_10071_folding [cell envelope] -> r 1362 10 complex [cytoplasm] | several | - | - | -
r_1363_16_complex_formation | KLMA_10071_folding [cell envelope] -> r 1363 16 complex [cytoplasm] | several | - | - | -
r_1364_15_complex_formation | KLMA_10071_folding [cell envelope] -> r 1364 15 complex [cytoplasm] | several | - | - | -
r_1365_15_complex_formation | KLMA_10071_folding [cell envelope] -> r 1365 15 complex [cytoplasm] | several | - | - | -
r_1367_16_complex_formation | KLMA_10071_folding [cell envelope] -> r 1367 16 complex [cytoplasm] | several | - | - | -
r_1368_13_complex_formation | KLMA_10071_folding [cell envelope] -> r 1368 13 complex [cytoplasm] | several | - | - | -
r_1369_15_complex_formation | KLMA_10071_folding [cell envelope] -> r 1369 15 complex [cytoplasm] | several | - | - | -
r_1370_7_complex_formation | KLMA_10071_folding [cell envelope] -> r 1370 7 complex [cytoplasm] | several | - | - | -
r_1371_15_complex_formation | KLMA_10071_folding [cell envelope] -> r 1371 15 complex [cytoplasm] | several | - | - | -
r_1373_15_complex_formation | KLMA_10071_folding [cell envelope] -> r 1373 15 complex [cytoplasm] | several | - | - | -
r_1374_15_complex_formation | KLMA_10071_folding [cell envelope] -> r 1374 15 complex [cytoplasm] | several | - | - | -
r_1375_15_complex_formation | KLMA_10071_folding [cell envelope] -> r 1375 15 complex [cytoplasm] | several | - | - | -
r_1376_15_complex_formation | KLMA_10071_folding [cell envelope] -> r 1376 15 complex [cytoplasm] | several | - | - | -
r_1377_16_complex_formation | KLMA_10071_folding [cell envelope] -> r 1377 16 complex [cytoplasm] | several | - | - | -
r_1378_16_complex_formation | KLMA_10071_folding [cell envelope] -> r 1378 16 complex [cytoplasm] | several | - | - | -
r_1379_15_complex_formation | KLMA_10071_folding [cell envelope] -> r 1379 15 complex [cytoplasm] | several | - | - | -
r_1401_15_complex_formation | KLMA_10071_folding [cell envelope] -> r 1401 15 complex [cytoplasm] | several | - | - | -
r_1402_15_complex_formation | KLMA_10071_folding [cell envelope] -> r 1402 15 complex [cytoplasm] | several | - | - | -
r_1403_15_complex_formation | KLMA_10071_folding [cell envelope] -> r 1403 15 complex [cytoplasm] | several | - | - | -
r_1420_3_fwd_complex_formation | KLMA_10071_folding [cell envelope] -> r 1420 3 fwd complex [cytoplasm] | several | - | - | -
r_1420_3_rvs_complex_formation | KLMA_10071_folding [cell envelope] -> r 1420 3 rvs complex [cytoplasm] | several | - | - | -
r_1422_3_fwd_complex_formation | KLMA_10071_folding [cell envelope] -> r 1422 3 fwd complex [cytoplasm] | several | - | - | -
r_1422_3_rvs_complex_formation | KLMA_10071_folding [cell envelope] -> r 1422 3 rvs complex [cytoplasm] | several | - | - | -
r_1451_6_fwd_complex_formation | KLMA_10071_folding [cell envelope] -> r 1451 6 fwd complex [cytoplasm] | several | - | - | -
r_1451_6_rvs_complex_formation | KLMA_10071_folding [cell envelope] -> r 1451 6 rvs complex [cytoplasm] | several | - | - | -
r_1453_6_fwd_complex_formation | KLMA_10071_folding [cell envelope] -> r 1453 6 fwd complex [cytoplasm] | several | - | - | -
r_1453_6_rvs_complex_formation | KLMA_10071_folding [cell envelope] -> r 1453 6 rvs complex [cytoplasm] | several | - | - | -
r_1458_6_fwd_complex_formation | KLMA_10071_folding [cell envelope] -> r 1458 6 fwd complex [cytoplasm] | several | - | - | -
r_1458_6_rvs_complex_formation | KLMA_10071_folding [cell envelope] -> r 1458 6 rvs complex [cytoplasm] | several | - | - | -
r_1462_4_fwd_complex_formation | KLMA_10071_folding [cell envelope] -> r 1462 4 fwd complex [cytoplasm] | several | - | - | -
r_1462_4_rvs_complex_formation | KLMA_10071_folding [cell envelope] -> r 1462 4 rvs complex [cytoplasm] | several | - | - | -
r_1463_4_fwd_complex_formation | KLMA_10071_folding [cell envelope] -> r 1463 4 fwd complex [cytoplasm] | several | - | - | -
r_1463_4_rvs_complex_formation | KLMA_10071_folding [cell envelope] -> r 1463 4 rvs complex [cytoplasm] | several | - | - | -
KLMA_10078 Signal peptidase | H2O [cytoplasm] + KLMA 10078 translocate 3 [cytoplasm] -> KLMA_10078 [endoplasmic reticulum] + KLMA_10078_sp [endoplasmic reticulum] | several | - | - | -
KLMA_10078_OG_EROG_Pmt2p_Pmt5p_Pmt1p_Pmt6p_Pmt4p_Pmt3p_complex ER O-glycosylation | 2 dolichyl D-mannosyl phosphate [endoplasmic reticulum] + KLMA_10078 [endoplasmic reticulum] -> 2 dolichyl phosphate[endoplasmic reticulum] + KLMA_10078_OG_M1 [endoplasmic reticulum] | several | - | - | -
KLMA_10078_export sp to cytosol | KLMA_10078_sp [endoplasmic reticulum] -> KLMA 10078 sp [cytoplasm] | several | - | - | -
KLMA_10078_OG_M1_M9_Survaliancecplx formation of misfoled protein_Yos9p_Hrd1p_Hrd3p | 8 Ubiquitin for Transfer [cytoplasm] + KLMA_10078_OG_M1_M9_misf_G5 [endoplasmic reticulum] -> 8 Ubiquitin [cytoplasm] + KLMA 10078 OG M1 M9 misf G6 [cytoplasm] | several | - | - | -
KLMA 10078 OG M1 M9 ERAD sec Dsk2p Rad23p Png1p Uba1p complex | KLMA 10078 OG M1 M9 misf G6 [cytoplasm] -> 4 N-acetyl-alpha-D-glucosamine 1-phosphate [cytoplasm] + 16 D-mannose [endoplasmic reticulum] + KLMA 10078 misfolding [cytoplasm] | several | - | - | -
KLMA 10078 OG M1 M8 GNG M3GNA4G2S2 GOG G2 mature LDSV Arf1p Sec3p Sec5p Sec6p Sec8p Sec10p Sec15p Exo70p Exo84p Sec4p Chc1p Clc1p | H2O [cytoplasm] + GTP [cytoplasm] + KLMA 10078 OG M1 M8 GNG M3GNA4G2S2 GOG G2 mature[Golgi] [Golgi] -> H+ [cytoplasm] + phosphate [cytoplasm] + GDP [cytoplasm] + KLMA_10078_folding [cell envelope] | several | - | - | -
r_0404_3_complex_formation | KLMA_10078_folding [cell envelope] -> r 0404 3 complex [cytoplasm] | several | - | - | -
r_0405_2_complex_formation | KLMA_10078_folding [cell envelope] -> r 0405 2 complex [cytoplasm] | several | - | - | -
r_0406_2_complex_formation | KLMA_10078_folding [cell envelope] -> r 0406 2 complex [cytoplasm] | several | - | - | -
KLMA_10089_Post_translation_PSTA_sec_BIP_NEFS_complex | 17 ATP [cytoplasm] + 17 H2O [cytoplasm] + KLMA 10089 translocate 3 [cytoplasm] -> 17 H+ [cytoplasm] + 17 ADP [cytoplasm] + 17 phosphate [cytoplasm] + KLMA_10089 [endoplasmic reticulum] | several | - | - | -
KLMA_10089_Survaliancecplx formation of misfoled protein_Yos9p_Hrd1p_Hrd3p | 8 Ubiquitin for Transfer [cytoplasm] + KLMA_10089_misf_G5 [endoplasmic reticulum] -> 8 Ubiquitin [cytoplasm] + KLMA 10089 misf G6 [cytoplasm] | several | - | - | -
KLMA 10089 mature LDSV Arf1p Sec3p Sec5p Sec6p Sec8p Sec10p Sec15p Exo70p Exo84p Sec4p Chc1p Clc1p | H2O [cytoplasm] + GTP [cytoplasm] + KLMA 10089 mature[Golgi] [Golgi] -> H+ [cytoplasm] + phosphate [cytoplasm] + GDP [cytoplasm] + KLMA_10089_folding [cell envelope] | several | - | - | -
r_1218_1_complex_formation | KLMA_10089_folding [cell envelope] -> r 1218 1 complex [cytoplasm] | several | - | - | -
r_1241_2_complex_formation | KLMA_10089_folding [cell envelope] -> r 1241 2 complex [cytoplasm] | several | - | - | -
r_1243_3_complex_formation | KLMA_10089_folding [cell envelope] -> r 1243 3 complex [cytoplasm] | several | - | - | -
r_1256_4_complex_formation | KLMA_10089_folding [cell envelope] -> r 1256 4 complex [cytoplasm] | several | - | - | -
r_1296_1_complex_formation | KLMA_10089_folding [cell envelope] -> r 1296 1 complex [cytoplasm] | several | - | - | -
r_1297_3_complex_formation | KLMA_10089_folding [cell envelope] -> r 1297 3 complex [cytoplasm] | several | - | - | -
Importing KLMA_10102 into vm | KLMA 10102 peptide [cytoplasm] -> KLMA_10102_peptide [vacuolar membrane] | several | - | - | -
export KLMA_10102 subunit from vm | KLMA_10102_subunit [vacuolar membrane] -> KLMA 10102 subunit [cytoplasm] | several | - | - | -
KLMA_10106_Post_translation_PSTA_sec_BIP_NEFS_complex | 15 ATP [cytoplasm] + 15 H2O [cytoplasm] + KLMA 10106 translocate 3 [cytoplasm] -> 15 H+ [cytoplasm] + 15 ADP [cytoplasm] + 15 phosphate [cytoplasm] + KLMA_10106 [endoplasmic reticulum] | several | - | - | -
KLMA_10106_Survaliancecplx formation of misfoled protein_Yos9p_Hrd1p_Hrd3p | 8 Ubiquitin for Transfer [cytoplasm] + KLMA_10106_misf_G5 [endoplasmic reticulum] -> 8 Ubiquitin [cytoplasm] + KLMA 10106 misf G6 [cytoplasm] | several | - | - | -
KLMA 10106 mature LDSV Arf1p Sec3p Sec5p Sec6p Sec8p Sec10p Sec15p Exo70p Exo84p Sec4p Chc1p Clc1p | H2O [cytoplasm] + GTP [cytoplasm] + KLMA 10106 mature[Golgi] [Golgi] -> H+ [cytoplasm] + phosphate [cytoplasm] + GDP [cytoplasm] + KLMA_10106_folding [cell envelope] | several | - | - | -
r_1318_12_complex_formation | KLMA_10106_folding [cell envelope] -> r 1318 12 complex [cytoplasm] | several | - | - | -
r_1319_12_fwd_complex_formation | KLMA_10106_folding [cell envelope] -> r 1319 12 fwd complex [cytoplasm] | several | - | - | -
r_1319_12_rvs_complex_formation | KLMA_10106_folding [cell envelope] -> r 1319 12 rvs complex [cytoplasm] | several | - | - | -
r_1322_4_complex_formation | KLMA_10106_folding [cell envelope] -> r 1322 4 complex [cytoplasm] | several | - | - | -
r_1327_12_complex_formation | KLMA_10106_folding [cell envelope] -> r 1327 12 complex [cytoplasm] | several | - | - | -
r_1330_12_complex_formation | KLMA_10106_folding [cell envelope] -> r 1330 12 complex [cytoplasm] | several | - | - | -
r_1332_7_complex_formation | KLMA_10106_folding [cell envelope] -> r 1332 7 complex [cytoplasm] | several | - | - | -
r_1340_4_complex_formation | KLMA_10106_folding [cell envelope] -> r 1340 4 complex [cytoplasm] | several | - | - | -
r_1342_12_complex_formation | KLMA_10106_folding [cell envelope] -> r 1342 12 complex [cytoplasm] | several | - | - | -
r_1345_7_complex_formation | KLMA_10106_folding [cell envelope] -> r 1345 7 complex [cytoplasm] | several | - | - | -
r_1354_12_complex_formation | KLMA_10106_folding [cell envelope] -> r 1354 12 complex [cytoplasm] | several | - | - | -
r_1356_10_complex_formation | KLMA_10106_folding [cell envelope] -> r 1356 10 complex [cytoplasm] | several | - | - | -
r_1357_13_complex_formation | KLMA_10106_folding [cell envelope] -> r 1357 13 complex [cytoplasm] | several | - | - | -
r_1359_4_complex_formation | KLMA_10106_folding [cell envelope] -> r 1359 4 complex [cytoplasm] | several | - | - | -
r_1361_12_complex_formation | KLMA_10106_folding [cell envelope] -> r 1361 12 complex [cytoplasm] | several | - | - | -
r_1362_7_complex_formation | KLMA_10106_folding [cell envelope] -> r 1362 7 complex [cytoplasm] | several | - | - | -
r_1363_13_complex_formation | KLMA_10106_folding [cell envelope] -> r 1363 13 complex [cytoplasm] | several | - | - | -
r_1364_12_complex_formation | KLMA_10106_folding [cell envelope] -> r 1364 12 complex [cytoplasm] | several | - | - | -
r_1365_12_complex_formation | KLMA_10106_folding [cell envelope] -> r 1365 12 complex [cytoplasm] | several | - | - | -
r_1367_13_complex_formation | KLMA_10106_folding [cell envelope] -> r 1367 13 complex [cytoplasm] | several | - | - | -
r_1368_10_complex_formation | KLMA_10106_folding [cell envelope] -> r 1368 10 complex [cytoplasm] | several | - | - | -
r_1369_12_complex_formation | KLMA_10106_folding [cell envelope] -> r 1369 12 complex [cytoplasm] | several | - | - | -
r_1370_4_complex_formation | KLMA_10106_folding [cell envelope] -> r 1370 4 complex [cytoplasm] | several | - | - | -
r_1371_12_complex_formation | KLMA_10106_folding [cell envelope] -> r 1371 12 complex [cytoplasm] | several | - | - | -
r_1373_12_complex_formation | KLMA_10106_folding [cell envelope] -> r 1373 12 complex [cytoplasm] | several | - | - | -
r_1374_12_complex_formation | KLMA_10106_folding [cell envelope] -> r 1374 12 complex [cytoplasm] | several | - | - | -
r_1375_12_complex_formation | KLMA_10106_folding [cell envelope] -> r 1375 12 complex [cytoplasm] | several | - | - | -
r_1376_12_complex_formation | KLMA_10106_folding [cell envelope] -> r 1376 12 complex [cytoplasm] | several | - | - | -
r_1377_13_complex_formation | KLMA_10106_folding [cell envelope] -> r 1377 13 complex [cytoplasm] | several | - | - | -
r_1378_13_complex_formation | KLMA_10106_folding [cell envelope] -> r 1378 13 complex [cytoplasm] | several | - | - | -
r_1379_12_complex_formation | KLMA_10106_folding [cell envelope] -> r 1379 12 complex [cytoplasm] | several | - | - | -
r_1401_12_complex_formation | KLMA_10106_folding [cell envelope] -> r 1401 12 complex [cytoplasm] | several | - | - | -
r_1402_12_complex_formation | KLMA_10106_folding [cell envelope] -> r 1402 12 complex [cytoplasm] | several | - | - | -
r_1403_12_complex_formation | KLMA_10106_folding [cell envelope] -> r 1403 12 complex [cytoplasm] | several | - | - | -
r_1559_12_complex_formation | KLMA_10106_folding [cell envelope] -> r 1559 12 complex [cytoplasm] | several | - | - | -
r_1560_12_complex_formation | KLMA_10106_folding [cell envelope] -> r 1560 12 complex [cytoplasm] | several | - | - | -
KLMA_10107_Post_translation_PSTA_sec_BIP_NEFS_complex | 14 ATP [cytoplasm] + 14 H2O [cytoplasm] + KLMA 10107 translocate 3 [cytoplasm] -> 14 H+ [cytoplasm] + 14 ADP [cytoplasm] + 14 phosphate [cytoplasm] + KLMA_10107 [endoplasmic reticulum] | several | - | - | -
KLMA_10107_Survaliancecplx formation of misfoled protein_Yos9p_Hrd1p_Hrd3p | 8 Ubiquitin for Transfer [cytoplasm] + KLMA_10107_misf_G5 [endoplasmic reticulum] -> 8 Ubiquitin [cytoplasm] + KLMA 10107 misf G6 [cytoplasm] | several | - | - | -
KLMA 10107 mature LDSV Arf1p Sec3p Sec5p Sec6p Sec8p Sec10p Sec15p Exo70p Exo84p Sec4p Chc1p Clc1p | H2O [cytoplasm] + GTP [cytoplasm] + KLMA 10107 mature[Golgi] [Golgi] -> H+ [cytoplasm] + phosphate [cytoplasm] + GDP [cytoplasm] + KLMA_10107_folding [cell envelope] | several | - | - | -
r_1318_18_complex_formation | KLMA_10107_folding [cell envelope] -> r 1318 18 complex [cytoplasm] | several | - | - | -
r_1319_18_fwd_complex_formation | KLMA_10107_folding [cell envelope] -> r 1319 18 fwd complex [cytoplasm] | several | - | - | -
r_1319_18_rvs_complex_formation | KLMA_10107_folding [cell envelope] -> r 1319 18 rvs complex [cytoplasm] | several | - | - | -
r_1322_9_complex_formation | KLMA_10107_folding [cell envelope] -> r 1322 9 complex [cytoplasm] | several | - | - | -
r_1327_18_complex_formation | KLMA_10107_folding [cell envelope] -> r 1327 18 complex [cytoplasm] | several | - | - | -
r_1330_18_complex_formation | KLMA_10107_folding [cell envelope] -> r 1330 18 complex [cytoplasm] | several | - | - | -
r_1332_13_complex_formation | KLMA_10107_folding [cell envelope] -> r 1332 13 complex [cytoplasm] | several | - | - | -
r_1340_9_complex_formation | KLMA_10107_folding [cell envelope] -> r 1340 9 complex [cytoplasm] | several | - | - | -
r_1342_18_complex_formation | KLMA_10107_folding [cell envelope] -> r 1342 18 complex [cytoplasm] | several | - | - | -
r_1345_13_complex_formation | KLMA_10107_folding [cell envelope] -> r 1345 13 complex [cytoplasm] | several | - | - | -
r_1354_18_complex_formation | KLMA_10107_folding [cell envelope] -> r 1354 18 complex [cytoplasm] | several | - | - | -
r_1356_16_complex_formation | KLMA_10107_folding [cell envelope] -> r 1356 16 complex [cytoplasm] | several | - | - | -
r_1357_19_complex_formation | KLMA_10107_folding [cell envelope] -> r 1357 19 complex [cytoplasm] | several | - | - | -
r_1359_9_complex_formation | KLMA_10107_folding [cell envelope] -> r 1359 9 complex [cytoplasm] | several | - | - | -
r_1361_18_complex_formation | KLMA_10107_folding [cell envelope] -> r 1361 18 complex [cytoplasm] | several | - | - | -
r_1362_12_complex_formation | KLMA_10107_folding [cell envelope] -> r 1362 12 complex [cytoplasm] | several | - | - | -
r_1363_19_complex_formation | KLMA_10107_folding [cell envelope] -> r 1363 19 complex [cytoplasm] | several | - | - | -
r_1364_18_complex_formation | KLMA_10107_folding [cell envelope] -> r 1364 18 complex [cytoplasm] | several | - | - | -
r_1365_18_complex_formation | KLMA_10107_folding [cell envelope] -> r 1365 18 complex [cytoplasm] | several | - | - | -
r_1367_19_complex_formation | KLMA_10107_folding [cell envelope] -> r 1367 19 complex [cytoplasm] | several | - | - | -
r_1368_16_complex_formation | KLMA_10107_folding [cell envelope] -> r 1368 16 complex [cytoplasm] | several | - | - | -
r_1369_18_complex_formation | KLMA_10107_folding [cell envelope] -> r 1369 18 complex [cytoplasm] | several | - | - | -
r_1370_9_complex_formation | KLMA_10107_folding [cell envelope] -> r 1370 9 complex [cytoplasm] | several | - | - | -
r_1371_18_complex_formation | KLMA_10107_folding [cell envelope] -> r 1371 18 complex [cytoplasm] | several | - | - | -
r_1373_18_complex_formation | KLMA_10107_folding [cell envelope] -> r 1373 18 complex [cytoplasm] | several | - | - | -
r_1374_18_complex_formation | KLMA_10107_folding [cell envelope] -> r 1374 18 complex [cytoplasm] | several | - | - | -
r_1375_18_complex_formation | KLMA_10107_folding [cell envelope] -> r 1375 18 complex [cytoplasm] | several | - | - | -
r_1376_18_complex_formation | KLMA_10107_folding [cell envelope] -> r 1376 18 complex [cytoplasm] | several | - | - | -
r_1377_19_complex_formation | KLMA_10107_folding [cell envelope] -> r 1377 19 complex [cytoplasm] | several | - | - | -
r_1378_19_complex_formation | KLMA_10107_folding [cell envelope] -> r 1378 19 complex [cytoplasm] | several | - | - | -
r_1379_18_complex_formation | KLMA_10107_folding [cell envelope] -> r 1379 18 complex [cytoplasm] | several | - | - | -
r_1401_18_complex_formation | KLMA_10107_folding [cell envelope] -> r 1401 18 complex [cytoplasm] | several | - | - | -
r_1402_18_complex_formation | KLMA_10107_folding [cell envelope] -> r 1402 18 complex [cytoplasm] | several | - | - | -
r_1403_18_complex_formation | KLMA_10107_folding [cell envelope] -> r 1403 18 complex [cytoplasm] | several | - | - | -
r_1559_18_complex_formation | KLMA_10107_folding [cell envelope] -> r 1559 18 complex [cytoplasm] | several | - | - | -
r_1560_18_complex_formation | KLMA_10107_folding [cell envelope] -> r 1560 18 complex [cytoplasm] | several | - | - | -
Importing KLMA_10125 into mm | KLMA 10125 peptide [cytoplasm] -> KLMA_10125_peptide [mitochondrial membrane] | several | - | - | -
export KLMA_10125 subunit from mm | KLMA_10125_subunit [mitochondrial membrane] -> KLMA 10125 subunit [cytoplasm] | several | - | - | -
Importing KLMA_10153 into m | KLMA 10153 peptide [cytoplasm] -> KLMA 10153 peptide [mitochondrion] | several | - | - | -
export KLMA_10153 subunit from m | KLMA 10153 subunit [mitochondrion] -> KLMA 10153 subunit [cytoplasm] | several | - | - | -
KLMA_10155_Post_translation_PSTA_sec_BIP_NEFS_complex | 23 ATP [cytoplasm] + 23 H2O [cytoplasm] + KLMA 10155 translocate 3 [cytoplasm] -> 23 H+ [cytoplasm] + 23 ADP [cytoplasm] + 23 phosphate [cytoplasm] + KLMA_10155 [endoplasmic reticulum] | several | - | - | -
KLMA_10155_Survaliancecplx formation of misfoled protein_Yos9p_Hrd1p_Hrd3p | 8 Ubiquitin for Transfer [cytoplasm] + KLMA_10155_misf_G5 [endoplasmic reticulum] -> 8 Ubiquitin [cytoplasm] + KLMA 10155 misf G6 [cytoplasm] | several | - | - | -
KLMA 10155 mature LDSV Arf1p Sec3p Sec5p Sec6p Sec8p Sec10p Sec15p Exo70p Exo84p Sec4p Chc1p Clc1p | H2O [cytoplasm] + GTP [cytoplasm] + KLMA 10155 mature[Golgi] [Golgi] -> H+ [cytoplasm] + phosphate [cytoplasm] + GDP [cytoplasm] + KLMA_10155_folding [cell envelope] | several | - | - | -
r_1384_1_complex_formation | KLMA_10155_folding [cell envelope] -> r 1384 1 complex [cytoplasm] | several | - | - | -
KLMA_10159_Post_translation_PSTA_sec_BIP_NEFS_complex | 9 ATP [cytoplasm] + 9 H2O [cytoplasm] + KLMA 10159 translocate 3 [cytoplasm] -> 9 H+ [cytoplasm] + 9 ADP [cytoplasm] + 9 phosphate [cytoplasm] + KLMA_10159 [endoplasmic reticulum] | several | - | - | -
KLMA_10159_Survaliancecplx formation of misfoled protein_Yos9p_Hrd1p_Hrd3p | 8 Ubiquitin for Transfer [cytoplasm] + KLMA_10159_misf_G5 [endoplasmic reticulum] -> 8 Ubiquitin [cytoplasm] + KLMA 10159 misf G6 [cytoplasm] | several | - | - | -
KLMA 10159 mature LDSV Arf1p Sec3p Sec5p Sec6p Sec8p Sec10p Sec15p Exo70p Exo84p Sec4p Chc1p Clc1p | H2O [cytoplasm] + GTP [cytoplasm] + KLMA 10159 mature[Golgi] [Golgi] -> H+ [cytoplasm] + phosphate [cytoplasm] + GDP [cytoplasm] + KLMA_10159_folding [cell envelope] | several | - | - | -
r_0424_1_complex_formation | KLMA_10159_folding [cell envelope] -> r 0424 1 complex [cytoplasm] | several | - | - | -
Importing KLMA_10163 into mm | KLMA 10163 peptide [cytoplasm] -> KLMA_10163_peptide [mitochondrial membrane] | several | - | - | -
export KLMA_10163 subunit from mm | KLMA_10163_subunit [mitochondrial membrane] -> KLMA 10163 subunit [cytoplasm] | several | - | - | -
KLMA_10169 Signal peptidase | H2O [cytoplasm] + KLMA 10169 translocate 3 [cytoplasm] -> KLMA_10169 [endoplasmic reticulum] + KLMA_10169_sp [endoplasmic reticulum] | several | - | - | -
KLMA_10169_export sp to cytosol | KLMA_10169_sp [endoplasmic reticulum] -> KLMA 10169 sp [cytoplasm] | several | - | - | -
KLMA_10169_M9_Survaliancecplx formation of misfoled protein_Yos9p_Hrd1p_Hrd3p | 8 Ubiquitin for Transfer [cytoplasm] + KLMA_10169_M9_misf_G5 [endoplasmic reticulum] -> 8 Ubiquitin [cytoplasm] + KLMA 10169 M9 misf G6 [cytoplasm] | several | - | - | -
KLMA 10169 M9 ERAD sec Dsk2p Rad23p Png1p Uba1p complex | KLMA 10169 M9 misf G6 [cytoplasm] -> 2 N-acetyl-alpha-D-glucosamine 1-phosphate [cytoplasm] + 7 D-mannose [endoplasmic reticulum] + KLMA 10169 misfolding [cytoplasm] | several | - | - | -
KLMA 10169 M8 GNG M3GNA4G2S2 mature LDSV Arf1p Sec3p Sec5p Sec6p Sec8p Sec10p Sec15p Exo70p Exo84p Sec4p Chc1p Clc1p | H2O [cytoplasm] + GTP [cytoplasm] + KLMA 10169 M8 GNG M3GNA4G2S2 mature[Golgi] [Golgi] -> H+ [cytoplasm] + phosphate [cytoplasm] + GDP [cytoplasm] + KLMA_10169_folding [cell envelope] | several | - | - | -
r_1333_1_complex_formation | KLMA_10169_folding [cell envelope] -> r 1333 1 complex [cytoplasm] | several | - | - | -
r_1399_1_complex_formation | KLMA_10169_folding [cell envelope] -> r 1399 1 complex [cytoplasm] | several | - | - | -
KLMA_10196_Post_translation_PSTA_sec_BIP_NEFS_complex | 9 ATP [cytoplasm] + 9 H2O [cytoplasm] + KLMA 10196 translocate 3 [cytoplasm] -> 9 H+ [cytoplasm] + 9 ADP [cytoplasm] + 9 phosphate [cytoplasm] + KLMA_10196 [endoplasmic reticulum] | several | - | - | -
KLMA_10196_Survaliancecplx formation of misfoled protein_Yos9p_Hrd1p_Hrd3p | 8 Ubiquitin for Transfer [cytoplasm] + KLMA_10196_misf_G5 [endoplasmic reticulum] -> 8 Ubiquitin [cytoplasm] + KLMA 10196 misf G6 [cytoplasm] | several | - | - | -
KLMA 10196 mature LDSV Arf1p Sec3p Sec5p Sec6p Sec8p Sec10p Sec15p Exo70p Exo84p Sec4p Chc1p Clc1p | H2O [cytoplasm] + GTP [cytoplasm] + KLMA 10196 mature[Golgi] [Golgi] -> H+ [cytoplasm] + phosphate [cytoplasm] + GDP [cytoplasm] + KLMA_10196_folding [cell envelope] | several | - | - | -
r_0422_complex_formation | KLMA_10196_folding [cell envelope] -> r 0422 complex [cytoplasm] | several | - | - | -
KLMA_10216 Signal peptidase | H2O [cytoplasm] + KLMA 10216 translocate 3 [cytoplasm] -> KLMA_10216 [endoplasmic reticulum] + KLMA_10216_sp [endoplasmic reticulum] | several | - | - | -
KLMA_10216_OG_EROG_Pmt2p_Pmt5p_Pmt1p_Pmt6p_Pmt4p_Pmt3p_complex ER O-glycosylation | 4 dolichyl D-mannosyl phosphate [endoplasmic reticulum] + KLMA_10216 [endoplasmic reticulum] -> 4 dolichyl phosphate[endoplasmic reticulum] + KLMA_10216_OG_M1 [endoplasmic reticulum] | several | - | - | -
KLMA_10216_export sp to cytosol | KLMA_10216_sp [endoplasmic reticulum] -> KLMA 10216 sp [cytoplasm] | several | - | - | -
KLMA_10216_OG_M1_Survaliancecplx formation of misfoled protein_Yos9p_Hrd1p_Hrd3p | 8 Ubiquitin for Transfer [cytoplasm] + KLMA_10216_OG_M1_misf_G5 [endoplasmic reticulum] -> 8 Ubiquitin [cytoplasm] + KLMA 10216 OG M1 misf G6 [cytoplasm] | several | - | - | -
KLMA 10216 OG M1 ERAD sec Dsk2p Rad23p Png1p Uba1p complex | KLMA 10216 OG M1 misf G6 [cytoplasm] -> 4 D-mannose [endoplasmic reticulum] + KLMA 10216 misfolding [cytoplasm] | several | - | - | -
KLMA 10216 OG M1 GOG G2 mature HDSVI Arf1p Pep12p Swa2p Chc1p Clc1p Apl4p Apl2p Apm1p Aps1p | H2O [cytoplasm] + GTP [cytoplasm] + KLMA 10216 OG M1 GOG G2 mature[Golgi] [Golgi] -> H+ [cytoplasm] + phosphate [cytoplasm] + GDP [cytoplasm] + KLMA_10216_OG_M1_GOG_G2_mature [cell envelope] | several | - | - | -
KLMA 10216 OG M1 GOG G2 mature HDSVII Vps1p Chc1p Clc1p | H2O [cytoplasm] + GTP [cytoplasm] + KLMA_10216_OG_M1_GOG_G2_mature [cell envelope] -> H+ [cytoplasm] + phosphate [cytoplasm] + GDP [cytoplasm] + KLMA 10216 folding [extracellular] | several | - | - | -
r_0120_1_fwd_complex_formation | KLMA 10216 folding [extracellular] -> r 0120 1 fwd complex [cytoplasm] | several | - | - | -
r_0120_1_rvs_complex_formation | KLMA 10216 folding [extracellular] -> r 0120 1 rvs complex [cytoplasm] | several | - | - | -
Importing KLMA_10222 into mm | KLMA 10222 peptide [cytoplasm] -> KLMA_10222_peptide [mitochondrial membrane] | several | - | - | -
export KLMA_10222 subunit from mm | KLMA_10222_subunit [mitochondrial membrane] -> KLMA 10222 subunit [cytoplasm] | several | - | - | -
KLMA_10231 Signal peptidase | H2O [cytoplasm] + KLMA 10231 translocate 3 [cytoplasm] -> KLMA_10231 [endoplasmic reticulum] + KLMA_10231_sp [endoplasmic reticulum] | several | - | - | -
KLMA_10231_OG_EROG_Pmt2p_Pmt5p_Pmt1p_Pmt6p_Pmt4p_Pmt3p_complex ER O-glycosylation | 2 dolichyl D-mannosyl phosphate [endoplasmic reticulum] + KLMA_10231 [endoplasmic reticulum] -> 2 dolichyl phosphate[endoplasmic reticulum] + KLMA_10231_OG_M1 [endoplasmic reticulum] | several | - | - | -
KLMA_10231_export sp to cytosol | KLMA_10231_sp [endoplasmic reticulum] -> KLMA 10231 sp [cytoplasm] | several | - | - | -
KLMA_10231_OG_M1_M9_Survaliancecplx formation of misfoled protein_Yos9p_Hrd1p_Hrd3p | 8 Ubiquitin for Transfer [cytoplasm] + KLMA_10231_OG_M1_M9_misf_G5 [endoplasmic reticulum] -> 8 Ubiquitin [cytoplasm] + KLMA 10231 OG M1 M9 misf G6 [cytoplasm] | several | - | - | -
KLMA 10231 OG M1 M9 ERAD sec Dsk2p Rad23p Png1p Uba1p complex | KLMA 10231 OG M1 M9 misf G6 [cytoplasm] -> 8 N-acetyl-alpha-D-glucosamine 1-phosphate [cytoplasm] + 30 D-mannose [endoplasmic reticulum] + KLMA 10231 misfolding [cytoplasm] | several | - | - | -
KLMA 10231 OG M1 M8 GNG M3GNA4G2S2 GOG G2 mature GLER COPI formation Arf1p Gea1p Gea2p Rer1p Erd2p Cop1p Sec26p Sec27p Sec21p Ret2p Sec28p Ret3p | 2 H2O [cytoplasm] + 2 GTP [cytoplasm] + KLMA 10231 OG M1 M8 GNG M3GNA4G2S2 GOG G2 mature[Golgi] [Golgi] -> 2 H+ [cytoplasm] + 2 phosphate [cytoplasm] + 2 GDP [cytoplasm] + KLMA 10231 OG M1 M8 GNG M3GNA4G2S2 GOG G2 mature COPI G1 [cytoplasm] | several | - | - | -
KLMA 10231 OG M1 M8 GNG M3GNA4G2S2 GOG G2 mature GLER COPI uncoating and fission Rer1p Ret2p Cop1p Sec27p Sec21p Bet1p | KLMA 10231 OG M1 M8 GNG M3GNA4G2S2 GOG G2 mature COPI G1 [cytoplasm] -> KLMA_10231_mature [endoplasmic reticulum] | several | - | - | -
KLMA_10234 Signal peptidase | H2O [cytoplasm] + KLMA 10234 translocate 3 [cytoplasm] -> KLMA_10234 [endoplasmic reticulum] + KLMA_10234_sp [endoplasmic reticulum] | several | - | - | -
KLMA_10234_export sp to cytosol | KLMA_10234_sp [endoplasmic reticulum] -> KLMA 10234 sp [cytoplasm] | several | - | - | -
KLMA_10234_M9_Survaliancecplx formation of misfoled protein_Yos9p_Hrd1p_Hrd3p | 8 Ubiquitin for Transfer [cytoplasm] + KLMA_10234_M9_misf_G5 [endoplasmic reticulum] -> 8 Ubiquitin [cytoplasm] + KLMA 10234 M9 misf G6 [cytoplasm] | several | - | - | -
KLMA 10234 M9 ERAD sec Dsk2p Rad23p Png1p Uba1p complex | KLMA 10234 M9 misf G6 [cytoplasm] -> 2 N-acetyl-alpha-D-glucosamine 1-phosphate [cytoplasm] + 7 D-mannose [endoplasmic reticulum] + KLMA 10234 misfolding [cytoplasm] | several | - | - | -
KLMA 10234 M8 GNG M3GNA4G2S2 mature HDSVI Arf1p Pep12p Swa2p Chc1p Clc1p Apl4p Apl2p Apm1p Aps1p | H2O [cytoplasm] + GTP [cytoplasm] + KLMA 10234 M8 GNG M3GNA4G2S2 mature[Golgi] [Golgi] -> H+ [cytoplasm] + phosphate [cytoplasm] + GDP [cytoplasm] + KLMA_10234_M8_GNG_M3GNA4G2S2_mature [cell envelope] | several | - | - | -
KLMA 10234 M8 GNG M3GNA4G2S2 mature HDSVII Vps1p Chc1p Clc1p | H2O [cytoplasm] + GTP [cytoplasm] + KLMA_10234_M8_GNG_M3GNA4G2S2_mature [cell envelope] -> H+ [cytoplasm] + phosphate [cytoplasm] + GDP [cytoplasm] + KLMA 10234 folding [extracellular] | several | - | - | -
r_0111_2_complex_formation | KLMA 10234 folding [extracellular] -> r 0111 2 complex [cytoplasm] | several | - | - | -
KLMA_10244_Post_translation_PSTA_sec_BIP_NEFS_complex | 12 ATP [cytoplasm] + 12 H2O [cytoplasm] + KLMA 10244 translocate 3 [cytoplasm] -> 12 H+ [cytoplasm] + 12 ADP [cytoplasm] + 12 phosphate [cytoplasm] + KLMA_10244 [endoplasmic reticulum] | several | - | - | -
KLMA_10244_Survaliancecplx formation of misfoled protein_Yos9p_Hrd1p_Hrd3p | 8 Ubiquitin for Transfer [cytoplasm] + KLMA_10244_misf_G5 [endoplasmic reticulum] -> 8 Ubiquitin [cytoplasm] + KLMA 10244 misf G6 [cytoplasm] | several | - | - | -
KLMA 10244 mature LDSV Arf1p Sec3p Sec5p Sec6p Sec8p Sec10p Sec15p Exo70p Exo84p Sec4p Chc1p Clc1p | H2O [cytoplasm] + GTP [cytoplasm] + KLMA 10244 mature[Golgi] [Golgi] -> H+ [cytoplasm] + phosphate [cytoplasm] + GDP [cytoplasm] + KLMA_10244_folding [cell envelope] | several | - | - | -
r_0423_1_complex_formation | KLMA_10244_folding [cell envelope] -> r 0423 1 complex [cytoplasm] | several | - | - | -
KLMA_10257 Signal peptidase | H2O [cytoplasm] + KLMA 10257 translocate 3 [cytoplasm] -> KLMA_10257 [endoplasmic reticulum] + KLMA_10257_sp [endoplasmic reticulum] | several | - | - | -
KLMA_10257_export sp to cytosol | KLMA_10257_sp [endoplasmic reticulum] -> KLMA 10257 sp [cytoplasm] | several | - | - | -
KLMA 10257 M9 ERADM sec Sbh1p Sss1p Ssh1p Cdc48p Ubx2p Ufd1p Npl4p complex | 8 Ubiquitin for Transfer [cytoplasm] + KLMA_10257_M9_misf_G5 [endoplasmic reticulum] -> 8 Ubiquitin [cytoplasm] + KLMA 10257 M9 misf G6 [cytoplasm] | several | - | - | -
KLMA 10257 M9 ERAD sec Dsk2p Rad23p Png1p Uba1p complex | KLMA 10257 M9 misf G6 [cytoplasm] -> 4 N-acetyl-alpha-D-glucosamine 1-phosphate [cytoplasm] + 14 D-mannose [endoplasmic reticulum] + KLMA 10257 misfolding [cytoplasm] | several | - | - | -
KLMA 10257 M8 GNG M3GNA4G2S2 mature GLER COPI formation Arf1p Gea1p Gea2p Rer1p Erd2p Cop1p Sec26p Sec27p Sec21p Ret2p Sec28p Ret3p | 2 H2O [cytoplasm] + 2 GTP [cytoplasm] + KLMA 10257 M8 GNG M3GNA4G2S2 mature[Golgi] [Golgi] -> 2 H+ [cytoplasm] + 2 phosphate [cytoplasm] + 2 GDP [cytoplasm] + KLMA 10257 M8 GNG M3GNA4G2S2 mature COPI G1 [cytoplasm] | several | - | - | -
KLMA 10257 M8 GNG M3GNA4G2S2 mature GLER COPI uncoating and fission Rer1p Ret2p Cop1p Sec27p Sec21p Bet1p | KLMA 10257 M8 GNG M3GNA4G2S2 mature COPI G1 [cytoplasm] -> KLMA_10257_mature [endoplasmic reticulum] | several | - | - | -
KLMA_10260 Signal peptidase | H2O [cytoplasm] + KLMA 10260 translocate 3 [cytoplasm] -> KLMA_10260 [endoplasmic reticulum] + KLMA_10260_sp [endoplasmic reticulum] | several | - | - | -
KLMA_10260_export sp to cytosol | KLMA_10260_sp [endoplasmic reticulum] -> KLMA 10260 sp [cytoplasm] | several | - | - | -
KLMA_10260_GPI_G6_M9_Survaliancecplx formation of misfoled protein_Yos9p_Hrd1p_Hrd3p | 8 Ubiquitin for Transfer [cytoplasm] + KLMA_10260_GPI_G6_M9_misf_G5 [endoplasmic reticulum] -> 8 Ubiquitin [cytoplasm] + KLMA 10260 GPI G6 M9 misf G6 [cytoplasm] | several | - | - | -
KLMA 10260 GPI G6 M9 ERAD sec Dsk2p Rad23p Png1p Uba1p complex | KLMA 10260 GPI G6 M9 misf G6 [cytoplasm] -> 28 N-acetyl-alpha-D-glucosamine 1-phosphate [cytoplasm] + 98 D-mannose [endoplasmic reticulum] + KLMA 10260 misfolding [cytoplasm] | several | - | - | -
KLMA 10260 GPI G6 M8 GNG M3GNA4G2S2 mature HDSVI Arf1p Pep12p Swa2p Chc1p Clc1p Apl4p Apl2p Apm1p Aps1p | H2O [cytoplasm] + GTP [cytoplasm] + KLMA 10260 GPI G6 M8 GNG M3GNA4G2S2 mature[Golgi] [Golgi] -> H+ [cytoplasm] + phosphate [cytoplasm] + GDP [cytoplasm] + KLMA_10260_GPI_G6_M8_GNG_M3GNA4G2S2_mature [cell envelope] | several | - | - | -
KLMA 10260 GPI G6 M8 GNG M3GNA4G2S2 mature HDSVII Vps1p Chc1p Clc1p | H2O [cytoplasm] + GTP [cytoplasm] + KLMA_10260_GPI_G6_M8_GNG_M3GNA4G2S2_mature [cell envelope] -> H+ [cytoplasm] + phosphate [cytoplasm] + GDP [cytoplasm] + KLMA 10260 folding [extracellular] | several | - | - | -
r_0377_2_complex_formation | KLMA 10260 folding [extracellular] -> r 0377 2 complex [cytoplasm] | several | - | - | -
r_0379_2_complex_formation | KLMA 10260 folding [extracellular] -> r 0379 2 complex [cytoplasm] | several | - | - | -
r_0380_2_complex_formation | KLMA 10260 folding [extracellular] -> r 0380 2 complex [cytoplasm] | several | - | - | -
r_1200_2_complex_formation | KLMA 10260 folding [extracellular] -> r 1200 2 complex [cytoplasm] | several | - | - | -
Importing KLMA_10279 into m | KLMA 10279 peptide [cytoplasm] -> KLMA 10279 peptide [mitochondrion] | several | - | - | -
export KLMA_10279 subunit from m | KLMA 10279 subunit [mitochondrion] -> KLMA 10279 subunit [cytoplasm] | several | - | - | -
KLMA_10289 Signal peptidase | H2O [cytoplasm] + KLMA 10289 translocate 3 [cytoplasm] -> KLMA_10289 [endoplasmic reticulum] + KLMA_10289_sp [endoplasmic reticulum] | several | - | - | -
KLMA_10289_OG_EROG_Pmt2p_Pmt5p_Pmt1p_Pmt6p_Pmt4p_Pmt3p_complex ER O-glycosylation | dolichyl D-mannosyl phosphate [endoplasmic reticulum] + KLMA_10289 [endoplasmic reticulum] -> dolichyl phosphate[endoplasmic reticulum] + KLMA_10289_OG_M1 [endoplasmic reticulum] | several | - | - | -
KLMA_10289_export sp to cytosol | KLMA_10289_sp [endoplasmic reticulum] -> KLMA 10289 sp [cytoplasm] | several | - | - | -
KLMA 10289 OG M1 M9 ERADM sec Sbh1p Sss1p Ssh1p Cdc48p Ubx2p Ufd1p Npl4p complex | 8 Ubiquitin for Transfer [cytoplasm] + KLMA_10289_OG_M1_M9_misf_G5 [endoplasmic reticulum] -> 8 Ubiquitin [cytoplasm] + KLMA 10289 OG M1 M9 misf G6 [cytoplasm] | several | - | - | -
KLMA 10289 OG M1 M9 ERAD sec Dsk2p Rad23p Png1p Uba1p complex | KLMA 10289 OG M1 M9 misf G6 [cytoplasm] -> 12 N-acetyl-alpha-D-glucosamine 1-phosphate [cytoplasm] + 43 D-mannose [endoplasmic reticulum] + KLMA 10289 misfolding [cytoplasm] | several | - | - | -
KLMA 10289 OG M1 M8 GNG M3GNA4G2S2 GOG G2 mature GLER COPI formation Arf1p Gea1p Gea2p Rer1p Erd2p Cop1p Sec26p Sec27p Sec21p Ret2p Sec28p Ret3p | 2 H2O [cytoplasm] + 2 GTP [cytoplasm] + KLMA 10289 OG M1 M8 GNG M3GNA4G2S2 GOG G2 mature[Golgi] [Golgi] -> 2 H+ [cytoplasm] + 2 phosphate [cytoplasm] + 2 GDP [cytoplasm] + KLMA 10289 OG M1 M8 GNG M3GNA4G2S2 GOG G2 mature COPI G1 [cytoplasm] | several | - | - | -
KLMA 10289 OG M1 M8 GNG M3GNA4G2S2 GOG G2 mature GLER COPI uncoating and fission Rer1p Ret2p Cop1p Sec27p Sec21p Bet1p | KLMA 10289 OG M1 M8 GNG M3GNA4G2S2 GOG G2 mature COPI G1 [cytoplasm] -> KLMA_10289_mature [endoplasmic reticulum] | several | - | - | -
KLMA_10289_OG_M1_M8_GNG_M3GNA4G2S2_GOG_G2_mature_GLER3_final demand | KLMA_10289_mature [endoplasmic reticulum] -> KLMA_10289_folding [endoplasmic reticulum membrane] | several | - | - | -

Subsystem: Transport